One subsystem of AGORA2 Streptococcus sanguinis ATCC 49296, a genome-scale metabolic model of Streptococcus sanguinis ATCC 49296, version 2.01: 4 reactions and 3 genes.

1. L-Glutamate 5-Semialdehyde Dehydratase (Spontaneous)
   L-Glutamate 5-semialdehyde => 1-Pyrroline-5-carboxylate + H2O + H+  (cytosol)
   Rhea 28237; KEGG R03314; MetaNetX MNXR99897

2. ornithine carbamoyltransferase, EC 2.1.3.3
   Carbamoyl phosphate + Ornithine <=> L-citrulline + H+ + phosphate  (cytosol)
   MetaNetX MNXR51003

3. Ornithine Decarboxylase, EC 4.1.1.17
   H+ + Ornithine => CO2 + Putrescine  (cytosol)
   Genes: HMPREF8578_RS03150 or WP_000856551.1
   Rhea 22967; KEGG R00670; MetaNetX MNXR102209

4. Spermidine Synthase, EC 2.5.1.16
   S-Adenosylmethioninamine + Putrescine => 5-Methylthioadenosine + H+ + Spermidine  (cytosol)
   Genes: HMPREF8578_RS09385
   KEGG R01920; MetaNetX MNXR95860

Subsystem: Urea cycle